blankName (saracardoso/Metabolic_Models): Transport reactions (part 15 of 20)
Organism: Homo sapiens
4034 reactions and 586 genes.

reaction | equation | compartment | EC | gene rule | PMID
Transport of GluGlu, Extracellular | H+ [extracellular] + Glutamyl-Glutamate [extracellular] -> H+ [cytosol] + Glutamyl-Glutamate [cytosol] | several | - | SLC15A1 or SLC15A2 | - Closed in the default model.
Transport of GluIleLys, Extracellular | H+ [extracellular] + Glutamyl-Isoleucyl-Lysine [extracellular] -> H+ [cytosol] + Glutamyl-Isoleucyl-Lysine [cytosol] | several | - | SLC15A1 or SLC15A2 | - Closed in the default model.
Transport of GluLeu, Extracellular | H+ [extracellular] + Glutamyl-Leucine [extracellular] -> H+ [cytosol] + Glutamyl-Leucine [cytosol] | several | - | SLC15A1 or SLC15A2 | - Closed in the default model.
Transport of GluMet, Extracellular | H+ [extracellular] + Glutamyl-Methionine [extracellular] -> H+ [cytosol] + Glutamyl-Methionine [cytosol] | several | - | SLC15A1 or SLC15A2 | - Closed in the default model.
Transport of GluMetHis, Extracellular | H+ [extracellular] + Glutamyl-Methioninyl-Histidine [extracellular] -> H+ [cytosol] + Glutamyl-Methioninyl-Histidine [cytosol] | several | - | SLC15A1 or SLC15A2 | - Closed in the default model.
Transport of GluThr, Extracellular | H+ [extracellular] + Glutamyl-Threonine [extracellular] -> H+ [cytosol] + Glutamyl-Threonine [cytosol] | several | - | SLC15A1 or SLC15A2 | - Closed in the default model.
Transport of GluThrLys, Extracellular | H+ [extracellular] + Glutamyl-Threonyl-Lysine [extracellular] -> H+ [cytosol] + Glutamyl-Threonyl-Lysine [cytosol] | several | - | SLC15A1 or SLC15A2 | - Closed in the default model.
Transport of GluTrpAla, Extracellular | H+ [extracellular] + Glutamyl-Tryptophanyl-Alanine [extracellular] -> H+ [cytosol] + Glutamyl-Tryptophanyl-Alanine [cytosol] | several | - | SLC15A1 or SLC15A2 | - Closed in the default model.
Transport of GlyHisAsn, Extracellular | H+ [extracellular] + Glycyl-Histidyl-Asparagine [extracellular] -> H+ [cytosol] + Glycyl-Histidyl-Asparagine [cytosol] | several | - | SLC15A1 or SLC15A2 | - Closed in the default model.
Transport of GlyHisLys, Extracellular | H+ [extracellular] + Glycyl-Histidyl-Lysine [extracellular] -> H+ [cytosol] + Glycyl-Histidyl-Lysine [cytosol] | several | - | SLC15A1 or SLC15A2 | - Closed in the default model.
Transport of GlyLysCys, Extracellular | H+ [extracellular] + Glycyl-Lysyl-Cysteine [extracellular] -> H+ [cytosol] + Glycyl-Lysyl-Cysteine [cytosol] | several | - | SLC15A1 or SLC15A2 | - Closed in the default model.
Transport of GlyLysPhe, Extracellular | H+ [extracellular] + Glycyl-Lysyl-Phenylalanine [extracellular] -> H+ [cytosol] + Glycyl-Lysyl-Phenylalanine [cytosol] | several | - | SLC15A1 or SLC15A2 | - Closed in the default model.
Transport of GlytyrLys, Extracellular | H+ [extracellular] + Glycyl-Tyrosyl-Lysine [extracellular] -> H+ [cytosol] + Glycyl-Tyrosyl-Lysine [cytosol] | several | - | SLC15A1 or SLC15A2 | - Closed in the default model.
Transport of GlyValHis, Extracellular | H+ [extracellular] + Glycyl-Valyl-Histidine [extracellular] -> H+ [cytosol] + Glycyl-Valyl-Histidine [cytosol] | several | - | SLC15A1 or SLC15A2 | - Closed in the default model.
Transport of HisArgCys, Extracellular | H+ [extracellular] + Histidyl-Arginyl-Cysteine [extracellular] -> H+ [cytosol] + Histidyl-Arginyl-Cysteine [cytosol] | several | - | SLC15A1 or SLC15A2 | - Closed in the default model.
Transport of HisArgSer, Extracellular | H+ [extracellular] + Histidyl-Arginyl-Serine [extracellular] -> H+ [cytosol] + Histidyl-Arginyl-Serine [cytosol] | several | - | SLC15A1 or SLC15A2 | - Closed in the default model.
Transport of HisAsp, Extracellular | H+ [extracellular] + Histidyl-Aspartate [extracellular] -> H+ [cytosol] + Histidyl-Aspartate [cytosol] | several | - | SLC15A1 or SLC15A2 | - Closed in the default model.
Transport of HisCysCys, Extracellular | H+ [extracellular] + Histidyl-Cystyl-Cysteine [extracellular] -> H+ [cytosol] + Histidyl-Cystyl-Cysteine [cytosol] | several | - | SLC15A1 or SLC15A2 | - Closed in the default model.
Transport of HisGlnAla, Extracellular | H+ [extracellular] + Histidyl-Glutaminyl-Alanine [extracellular] -> H+ [cytosol] + Histidyl-Glutaminyl-Alanine [cytosol] | several | - | SLC15A1 or SLC15A2 | - Closed in the default model.
Transport of HisGlu, Extracellular | H+ [extracellular] + Histidyl-Glutamate [extracellular] -> H+ [cytosol] + Histidyl-Glutamate [cytosol] | several | - | SLC15A1 or SLC15A2 | - Closed in the default model.
Transport of HisGluGln, Extracellular | H+ [extracellular] + Histidyl-Glutamyl-Glutamine [extracellular] -> H+ [cytosol] + Histidyl-Glutamyl-Glutamine [cytosol] | several | - | SLC15A1 or SLC15A2 | - Closed in the default model.
Transport of HisGlyLys, Extracellular | H+ [extracellular] + Histidyl-Lysyl-Lysine [extracellular] -> H+ [cytosol] + Histidyl-Lysyl-Lysine [cytosol] | several | - | SLC15A1 or SLC15A2 | - Closed in the default model.
Transport of HisHisLys, Extracellular | H+ [extracellular] + Histidyl-Histidyl-Lysine [extracellular] -> H+ [cytosol] + Histidyl-Histidyl-Lysine [cytosol] | several | - | SLC15A1 or SLC15A2 | - Closed in the default model.
Transport of HisLysAla, Extracellular | H+ [extracellular] + Histidyl-Lysyl-Alanine [extracellular] -> H+ [cytosol] + Histidyl-Lysyl-Alanine [cytosol] | several | - | SLC15A1 or SLC15A2 | - Closed in the default model.
Transport of HisLysGlu, Extracellular | H+ [extracellular] + Histidyl-Lysyl-Glutamate [extracellular] -> H+ [cytosol] + Histidyl-Lysyl-Glutamate [cytosol] | several | - | SLC15A1 or SLC15A2 | - Closed in the default model.
Transport of HisLysIle, Extracellular | H+ [extracellular] + Histidyl-Lysyl-Isoleucine [extracellular] -> H+ [cytosol] + Histidyl-Lysyl-Isoleucine [cytosol] | several | - | SLC15A1 or SLC15A2 | - Closed in the default model.
Transport of HisLysThr, Extracellular | H+ [extracellular] + Histidyl-Lysyl-Threonine [extracellular] -> H+ [cytosol] + Histidyl-Lysyl-Threonine [cytosol] | several | - | SLC15A1 or SLC15A2 | - Closed in the default model.
Transport of HisLysVal, Extracellular | H+ [extracellular] + Histidyl-Lysyl-Valine [extracellular] -> H+ [cytosol] + Histidyl-Lysyl-Valine [cytosol] | several | - | SLC15A1 or SLC15A2 | - Closed in the default model.
Transport of HisMet, Extracellular | H+ [extracellular] + Histidyl-Methionine [extracellular] -> H+ [cytosol] + Histidyl-Methionine [cytosol] | several | - | SLC15A1 or SLC15A2 | - Closed in the default model.
Transport of HisMetGln, Extracellular | H+ [extracellular] + Histidyl-Methionyl-Glutamine [extracellular] -> H+ [cytosol] + Histidyl-Methionyl-Glutamine [cytosol] | several | - | SLC15A1 or SLC15A2 | - Closed in the default model.
Transport of HisPheArg, Extracellular | H+ [extracellular] + Histidyl-Phenylalanyl-Arginine [extracellular] -> H+ [cytosol] + Histidyl-Phenylalanyl-Arginine [cytosol] | several | - | SLC15A1 or SLC15A2 | - Closed in the default model.
Transport of HisProLys, Extracellular | H+ [extracellular] + Histidyl-Prolyl-Lysine [extracellular] -> H+ [cytosol] + Histidyl-Prolyl-Lysine [cytosol] | several | - | SLC15A1 or SLC15A2 | - Closed in the default model.
Transport of HisTrpHis, Extracellular | H+ [extracellular] + Histidyl-Tryptophanyl-Histidine [extracellular] -> H+ [cytosol] + Histidyl-Tryptophanyl-Histidine [cytosol] | several | - | SLC15A1 or SLC15A2 | - Closed in the default model.
Transport of IleArgIle, Extracellular | H+ [extracellular] + Isoleucyl-Arginyl-Isoleucine [extracellular] -> H+ [cytosol] + Isoleucyl-Arginyl-Isoleucine [cytosol] | several | - | SLC15A1 or SLC15A2 | - Closed in the default model.
Transport of IleAsnHis, Extracellular | H+ [extracellular] + Isoleucyl-Asparaginyl-Histidine [extracellular] -> H+ [cytosol] + Isoleucyl-Asparaginyl-Histidine [cytosol] | several | - | SLC15A1 or SLC15A2 | - Closed in the default model.
Transport of IleAsp, Extracellular | H+ [extracellular] + Isolecyl-Aspartate [extracellular] -> H+ [cytosol] + Isolecyl-Aspartate [cytosol] | several | - | SLC15A1 or SLC15A2 | - Closed in the default model.
Transport of IleGlnGlu, Extracellular | H+ [extracellular] + Isolecyl-Glutaminyl-Glutamate [extracellular] -> H+ [cytosol] + Isolecyl-Glutaminyl-Glutamate [cytosol] | several | - | SLC15A1 or SLC15A2 | - Closed in the default model.
Transport of IleGlyArg, Extracellular | H+ [extracellular] + Isolecyl-Glycyl-Arginine [extracellular] -> H+ [cytosol] + Isolecyl-Glycyl-Arginine [cytosol] | several | - | SLC15A1 or SLC15A2 | - Closed in the default model.
Transport of IleProLys, Extracellular | H+ [extracellular] + Isolecyl-Prolyl-Lysine [extracellular] -> H+ [cytosol] + Isolecyl-Prolyl-Lysine [cytosol] | several | - | SLC15A1 or SLC15A2 | - Closed in the default model.
Transport of IleSerArg, Extracellular | H+ [extracellular] + Isolecyl-Seryl-Arginine [extracellular] -> H+ [cytosol] + Isolecyl-Seryl-Arginine [cytosol] | several | - | SLC15A1 or SLC15A2 | - Closed in the default model.
Transport of IleTrptyr, Extracellular | H+ [extracellular] + Isolecyl-Tryptophanyl-Tyrosine [extracellular] -> H+ [cytosol] + Isolecyl-Tryptophanyl-Tyrosine [cytosol] | several | - | SLC15A1 or SLC15A2 | - Closed in the default model.
Transport of LeuAlaArg, Extracellular | H+ [extracellular] + Leucyl-Alanyl-Arginine [extracellular] -> H+ [cytosol] + Leucyl-Alanyl-Arginine [cytosol] | several | - | SLC15A1 or SLC15A2 | - Closed in the default model.
Transport of LeuAsnAsp, Extracellular | H+ [extracellular] + Leucyl-Asparaginyl-Aspartate [extracellular] -> H+ [cytosol] + Leucyl-Asparaginyl-Aspartate [cytosol] | several | - | SLC15A1 or SLC15A2 | - Closed in the default model.
Transport of LeuAspLys, Extracellular | H+ [extracellular] + Leucyl-Aspartyl-Lysine [extracellular] -> H+ [cytosol] + Leucyl-Aspartyl-Lysine [cytosol] | several | - | SLC15A1 or SLC15A2 | - Closed in the default model.
Transport of LeuLeuTrp, Extracellular | H+ [extracellular] + Leucyl-Leucyl-Tryptophan [extracellular] -> H+ [cytosol] + Leucyl-Leucyl-Tryptophan [cytosol] | several | - | SLC15A1 or SLC15A2 | - Closed in the default model.
Transport of LeuPro, Extracellular | H+ [extracellular] + Leucyl-Proline [extracellular] -> H+ [cytosol] + Leucyl-Proline [cytosol] | several | - | SLC15A1 or SLC15A2 | - Closed in the default model.
Transport of LeuProArg, Extracellular | H+ [extracellular] + Leucyl-Prolyl-Arginine [extracellular] -> H+ [cytosol] + Leucyl-Prolyl-Arginine [cytosol] | several | - | SLC15A1 or SLC15A2 | - Closed in the default model.
Transport of LeuSerTrp, Extracellular | H+ [extracellular] + Leucyl-Seryl-Tryptophan [extracellular] -> H+ [cytosol] + Leucyl-Seryl-Tryptophan [cytosol] | several | - | SLC15A1 or SLC15A2 | - Closed in the default model.
Transport of LeuTrp, Extracellular | H+ [extracellular] + Leucyl-Tryptophan [extracellular] -> H+ [cytosol] + Leucyl-Tryptophan [cytosol] | several | - | SLC15A1 or SLC15A2 | - Closed in the default model.
Transport of LeuTrpArg, Extracellular | H+ [extracellular] + Leucyl-Tryptophanyl-Arginine [extracellular] -> H+ [cytosol] + Leucyl-Tryptophanyl-Arginine [cytosol] | several | - | SLC15A1 or SLC15A2 | - Closed in the default model.
Transport of Leutyrtyr, Extracellular | H+ [extracellular] + Leucyl-Tyrosyl-Tyrosine [extracellular] -> H+ [cytosol] + Leucyl-Tyrosyl-Tyrosine [cytosol] | several | - | SLC15A1 or SLC15A2 | - Closed in the default model.
Transport of LeuVal, Extracellular | H+ [extracellular] + Leucyl-Valine [extracellular] -> H+ [cytosol] + Leucyl-Valine [cytosol] | several | - | SLC15A1 or SLC15A2 | - Closed in the default model.
Transport of LysArgLeu, Extracellular | H+ [extracellular] + Lysyl-Arginyl-Leucine [extracellular] -> H+ [cytosol] + Lysyl-Arginyl-Leucine [cytosol] | several | - | SLC15A1 or SLC15A2 | - Closed in the default model.
Transport of LysCysHis, Extracellular | H+ [extracellular] + Lysyl-Cysteinyl-Histidine [extracellular] -> H+ [cytosol] + Lysyl-Cysteinyl-Histidine [cytosol] | several | - | SLC15A1 or SLC15A2 | - Closed in the default model.
Transport of LysGlnPhe, Extracellular | H+ [extracellular] + Lysyl-Glutaminyl-Phenylalanine [extracellular] -> H+ [cytosol] + Lysyl-Glutaminyl-Phenylalanine [cytosol] | several | - | SLC15A1 or SLC15A2 | - Closed in the default model.
Transport of LysGluGlu, Extracellular | H+ [extracellular] + Lysyl-Glutamyl-Glutamate [extracellular] -> H+ [cytosol] + Lysyl-Glutamyl-Glutamate [cytosol] | several | - | SLC15A1 or SLC15A2 | - Closed in the default model.
Transport of LysLysLys, Extracellular | H+ [extracellular] + Lysyl-Lysyl-Lysine [extracellular] -> H+ [cytosol] + Lysyl-Lysyl-Lysine [cytosol] | several | - | SLC15A1 or SLC15A2 | - Closed in the default model.
Transport of LysPheIle, Extracellular | H+ [extracellular] + Lysyl-Phenylalanyl-Isoleucine [extracellular] -> H+ [cytosol] + Lysyl-Phenylalanyl-Isoleucine [cytosol] | several | - | SLC15A1 or SLC15A2 | - Closed in the default model.
Transport of LysTrpArg, Extracellular | H+ [extracellular] + Lysyl-Tryptophanyl-Arginine [extracellular] -> H+ [cytosol] + Lysyl-Tryptophanyl-Arginine [cytosol] | several | - | SLC15A1 or SLC15A2 | - Closed in the default model.
Transport of LystyrIle, Extracellular | H+ [extracellular] + Lysyl-Tyrosyl-Isoleucine [extracellular] -> H+ [cytosol] + Lysyl-Tyrosyl-Isoleucine [cytosol] | several | - | SLC15A1 or SLC15A2 | - Closed in the default model.
Transport of LysValPhe, Extracellular | H+ [extracellular] + Lysyl-Valyl-Phenylalanine [extracellular] -> H+ [cytosol] + Lysyl-Valyl-Phenylalanine [cytosol] | several | - | SLC15A1 or SLC15A2 | - Closed in the default model.
Transport of LysValTrp, Extracellular | H+ [extracellular] + Lysyl-Valyl-Tryptophan [extracellular] -> H+ [cytosol] + Lysyl-Valyl-Tryptophan [cytosol] | several | - | SLC15A1 or SLC15A2 | - Closed in the default model.
Transport of MetArgLeu, Extracellular | H+ [extracellular] + Methionyl-Arginyl-Leucine [extracellular] -> H+ [cytosol] + Methionyl-Arginyl-Leucine [cytosol] | several | - | SLC15A1 or SLC15A2 | - Closed in the default model.
Transport of MetAsntyr, Extracellular | H+ [extracellular] + Methionyl-Asparaginyl-Tyrosine [extracellular] -> H+ [cytosol] + Methionyl-Asparaginyl-Tyrosine [cytosol] | several | - | SLC15A1 or SLC15A2 | - Closed in the default model.
Transport of MetGlntyr, Extracellular | H+ [extracellular] + Methionyl-Glutaminyl-Tyrosine [extracellular] -> H+ [cytosol] + Methionyl-Glutaminyl-Tyrosine [cytosol] | several | - | SLC15A1 or SLC15A2 | - Closed in the default model.
Transport of MetGlyArg, Extracellular | H+ [extracellular] + Methionyl-Glycyl-Arginine [extracellular] -> H+ [cytosol] + Methionyl-Glycyl-Arginine [cytosol] | several | - | SLC15A1 or SLC15A2 | - Closed in the default model.
Transport of MetHisLys, Extracellular | H+ [extracellular] + Methionyl-Histidyl-Lysine [extracellular] -> H+ [cytosol] + Methionyl-Histidyl-Lysine [cytosol] | several | - | SLC15A1 or SLC15A2 | - Closed in the default model.
Transport of MetMetIle, Extracellular | H+ [extracellular] + Methionyl-Methionyl-Isoleucine [extracellular] -> H+ [cytosol] + Methionyl-Methionyl-Isoleucine [cytosol] | several | - | SLC15A1 or SLC15A2 | - Closed in the default model.
Transport of MetPheArg, Extracellular | H+ [extracellular] + Methionyl-Phenylalanyl-Arginine [extracellular] -> H+ [cytosol] + Methionyl-Phenylalanyl-Arginine [cytosol] | several | - | SLC15A1 or SLC15A2 | - Closed in the default model.
Transport of MetTrpPhe, Extracellular | H+ [extracellular] + Methionyl-Tryptophanyl-Phenylalanine [extracellular] -> H+ [cytosol] + Methionyl-Tryptophanyl-Phenylalanine [cytosol] | several | - | SLC15A1 or SLC15A2 | - Closed in the default model.
Transport of PheAsnMet, Extracellular | H+ [extracellular] + Phenylalanyl-Asparaginyl-Methionine [extracellular] -> H+ [cytosol] + Phenylalanyl-Asparaginyl-Methionine [cytosol] | several | - | SLC15A1 or SLC15A2 | - Closed in the default model.
Transport of PheAsp, Extracellular | H+ [extracellular] + Phenylalanyl-Aspartate [extracellular] -> H+ [cytosol] + Phenylalanyl-Aspartate [cytosol] | several | - | SLC15A1 or SLC15A2 | - Closed in the default model.
Transport of PheGlnPhe, Extracellular | H+ [extracellular] + Phenylalanyl-Glutaminyl-Phenylalanine [extracellular] -> H+ [cytosol] + Phenylalanyl-Glutaminyl-Phenylalanine [cytosol] | several | - | SLC15A1 or SLC15A2 | - Closed in the default model.
Transport of PheLeu, Extracellular | H+ [extracellular] + Phenylalanyl-Leucine [extracellular] -> H+ [cytosol] + Phenylalanyl-Leucine [cytosol] | several | - | SLC15A1 or SLC15A2 | - Closed in the default model.
Transport of PheLeuAsp, Extracellular | H+ [extracellular] + Phenylalanyl-Leucyl-Aspartate [extracellular] -> H+ [cytosol] + Phenylalanyl-Leucyl-Aspartate [cytosol] | several | - | SLC15A1 or SLC15A2 | - Closed in the default model.
Transport of PheLeuHis, Extracellular | H+ [extracellular] + Phenylalanyl-Leucyl-Histidine [extracellular] -> H+ [cytosol] + Phenylalanyl-Leucyl-Histidine [cytosol] | several | - | SLC15A1 or SLC15A2 | - Closed in the default model.
Transport of PheLysAla, Extracellular | H+ [extracellular] + Phenylalanyl-Lysyl-Alanine [extracellular] -> H+ [cytosol] + Phenylalanyl-Lysyl-Alanine [cytosol] | several | - | SLC15A1 or SLC15A2 | - Closed in the default model.
Transport of PheLysPro, Extracellular | H+ [extracellular] + Phenylalanyl-Lysyl-Proline [extracellular] -> H+ [cytosol] + Phenylalanyl-Lysyl-Proline [cytosol] | several | - | SLC15A1 or SLC15A2 | - Closed in the default model.
Transport of PhePhe, Extracellular | H+ [extracellular] + Phenylalanyl-Phenylalanine [extracellular] -> H+ [cytosol] + Phenylalanyl-Phenylalanine [cytosol] | several | - | SLC15A1 or SLC15A2 | - Closed in the default model.
Transport of PhePheAsn, Extracellular | H+ [extracellular] + Phenylalanyl-Phenylalaninyl-Asparagine [extracellular] -> H+ [cytosol] + Phenylalanyl-Phenylalaninyl-Asparagine [cytosol] | several | - | SLC15A1 or SLC15A2 | - Closed in the default model.
Transport of PhePheThr, Extracellular | H+ [extracellular] + Phenylalanyl-Phenylalaninyl-Threonine [extracellular] -> H+ [cytosol] + Phenylalanyl-Phenylalaninyl-Threonine [cytosol] | several | - | SLC15A1 or SLC15A2 | - Closed in the default model.
Transport of PheProArg, Extracellular | H+ [extracellular] + Phenylalanyl-Prolyl-Arginine [extracellular] -> H+ [cytosol] + Phenylalanyl-Prolyl-Arginine [cytosol] | several | - | SLC15A1 or SLC15A2 | - Closed in the default model.
Transport of PheSerTrp, Extracellular | H+ [extracellular] + Phenylalanyl-Seryl-Tryptophan [extracellular] -> H+ [cytosol] + Phenylalanyl-Seryl-Tryptophan [cytosol] | several | - | SLC15A1 or SLC15A2 | - Closed in the default model.
Transport of PheThrLys, Extracellular | H+ [extracellular] + Phenylalanyl-Threonyl-Lysine [extracellular] -> H+ [cytosol] + Phenylalanyl-Threonyl-Lysine [cytosol] | several | - | SLC15A1 or SLC15A2 | - Closed in the default model.
Transport of PheTrpLeu, Extracellular | H+ [extracellular] + Phenylalanyl-Tryptophanyl-Leucine [extracellular] -> H+ [cytosol] + Phenylalanyl-Tryptophanyl-Leucine [cytosol] | several | - | SLC15A1 or SLC15A2 | - Closed in the default model.
Transport of Phetyr, Extracellular | H+ [extracellular] + Phenylalanyl-Tyrosine [extracellular] -> H+ [cytosol] + Phenylalanyl-Tyrosine [cytosol] | several | - | SLC15A1 or SLC15A2 | - Closed in the default model.
Transport of PhetyrGln, Extracellular | H+ [extracellular] + Phenylalanyl-Tyrosinyl-Glutamine [extracellular] -> H+ [cytosol] + Phenylalanyl-Tyrosinyl-Glutamine [cytosol] | several | - | SLC15A1 or SLC15A2 | - Closed in the default model.
Transport of PhetyrLys, Extracellular | H+ [extracellular] + Phenylalanyl-Tyrosinyl-Lysine [extracellular] -> H+ [cytosol] + Phenylalanyl-Tyrosinyl-Lysine [cytosol] | several | - | SLC15A1 or SLC15A2 | - Closed in the default model.
Transport of ProArgAsp, Extracellular | H+ [extracellular] + Prolyl-Arginyl-Aspartate [extracellular] -> H+ [cytosol] + Prolyl-Arginyl-Aspartate [cytosol] | several | - | SLC15A1 or SLC15A2 | - Closed in the default model.
Transport of ProArgCys, Extracellular | H+ [extracellular] + Prolyl-Arginyl-Cysteine [extracellular] -> H+ [cytosol] + Prolyl-Arginyl-Cysteine [cytosol] | several | - | SLC15A1 or SLC15A2 | - Closed in the default model.
Transport of ProAsnCys, Extracellular | H+ [extracellular] + Prolyl-Asparaginyl-Cysteine [extracellular] -> H+ [cytosol] + Prolyl-Asparaginyl-Cysteine [cytosol] | several | - | SLC15A1 or SLC15A2 | - Closed in the default model.
Transport of ProCys, Extracellular | H+ [extracellular] + Prolyl-Cysteine [extracellular] -> H+ [cytosol] + Prolyl-Cysteine [cytosol] | several | - | SLC15A1 or SLC15A2 | - Closed in the default model.
Transport of ProGlnPro, Extracellular | H+ [extracellular] + Prolyl-Glutaminyl-Proline [extracellular] -> H+ [cytosol] + Prolyl-Glutaminyl-Proline [cytosol] | several | - | SLC15A1 or SLC15A2 | - Closed in the default model.
Transport of ProGluLys, Extracellular | H+ [extracellular] + Prolyl-Glutamatsyl-Lysine [extracellular] -> H+ [cytosol] + Prolyl-Glutamatsyl-Lysine [cytosol] | several | - | SLC15A1 or SLC15A2 | - Closed in the default model.
Transport of ProHis, Extracellular | H+ [extracellular] + Prolyl-Histidine [extracellular] -> H+ [cytosol] + Prolyl-Histidine [cytosol] | several | - | SLC15A1 or SLC15A2 | - Closed in the default model.
Transport of ProHistyr, Extracellular | H+ [extracellular] + Prolyl-Histidyl-Tyrosine [extracellular] -> H+ [cytosol] + Prolyl-Histidyl-Tyrosine [cytosol] | several | - | SLC15A1 or SLC15A2 | - Closed in the default model.
Transport of ProLeuArg, Extracellular | H+ [extracellular] + Prolyl-Leucyl-Arginine [extracellular] -> H+ [cytosol] + Prolyl-Leucyl-Arginine [cytosol] | several | - | SLC15A1 or SLC15A2 | - Closed in the default model.
Transport of ProLysPro, Extracellular | H+ [extracellular] + Prolyl-Lysyl-Proline [extracellular] -> H+ [cytosol] + Prolyl-Lysyl-Proline [cytosol] | several | - | SLC15A1 or SLC15A2 | - Closed in the default model.
Transport of ProPhe, Extracellular | H+ [extracellular] + Prolyl-Phenylalanine [extracellular] -> H+ [cytosol] + Prolyl-Phenylalanine [cytosol] | several | - | SLC15A1 or SLC15A2 | - Closed in the default model.
Transport of ProProArg, Extracellular | H+ [extracellular] + Prolyl-Prolyl-Arginine [extracellular] -> H+ [cytosol] + Prolyl-Prolyl-Arginine [cytosol] | several | - | SLC15A1 or SLC15A2 | - Closed in the default model.
Transport of ProProPro, Extracellular | H+ [extracellular] + Prolyl-Prolyl-Proline [extracellular] -> H+ [cytosol] + Prolyl-Prolyl-Proline [cytosol] | several | - | SLC15A1 or SLC15A2 | - Closed in the default model.
Transport of ProTrpLys, Extracellular | H+ [extracellular] + Prolyl-Tryptophanyl-Lysine [extracellular] -> H+ [cytosol] + Prolyl-Tryptophanyl-Lysine [cytosol] | several | - | SLC15A1 or SLC15A2 | - Closed in the default model.
Transport of ProTrpThr, Extracellular | H+ [extracellular] + Prolyl-Tryptophanyl-Threonine [extracellular] -> H+ [cytosol] + Prolyl-Tryptophanyl-Threonine [cytosol] | several | - | SLC15A1 or SLC15A2 | - Closed in the default model.
Transport of ProValGln, Extracellular | H+ [extracellular] + Prolyl-Valyl-Glutamine [extracellular] -> H+ [cytosol] + Prolyl-Valyl-Glutamine [cytosol] | several | - | SLC15A1 or SLC15A2 | - Closed in the default model.
Transport of SerArgAla, Extracellular | H+ [extracellular] + Seryl-Arginyl-Alanine [extracellular] -> H+ [cytosol] + Seryl-Arginyl-Alanine [cytosol] | several | - | SLC15A1 or SLC15A2 | - Closed in the default model.
Transport of SerArgTrp, Extracellular | H+ [extracellular] + Seryl-Arginyl-Tryptophan [extracellular] -> H+ [cytosol] + Seryl-Arginyl-Tryptophan [cytosol] | several | - | SLC15A1 or SLC15A2 | - Closed in the default model.
Transport of SerCysArg, Extracellular | H+ [extracellular] + Seryl-Cysteinyl-Arginine [extracellular] -> H+ [cytosol] + Seryl-Cysteinyl-Arginine [cytosol] | several | - | SLC15A1 or SLC15A2 | - Closed in the default model.
Transport of SerGlyGlu, Extracellular | H+ [extracellular] + Seryl-Glycyl-Glutamate [extracellular] -> H+ [cytosol] + Seryl-Glycyl-Glutamate [cytosol] | several | - | SLC15A1 or SLC15A2 | - Closed in the default model.
Transport of SerLysHis, Extracellular | H+ [extracellular] + Seryl-Lysyl-Histidine [extracellular] -> H+ [cytosol] + Seryl-Lysyl-Histidine [cytosol] | several | - | SLC15A1 or SLC15A2 | - Closed in the default model.
Transport of SerPheLys, Extracellular | H+ [extracellular] + Seryl-Phenylalanyl-Lysine [extracellular] -> H+ [cytosol] + Seryl-Phenylalanyl-Lysine [cytosol] | several | - | SLC15A1 or SLC15A2 | - Closed in the default model.
Transport of SerTrpHis, Extracellular | H+ [extracellular] + Seryl-Tryptophanyl-Histidine [extracellular] -> H+ [cytosol] + Seryl-Tryptophanyl-Histidine [cytosol] | several | - | SLC15A1 or SLC15A2 | - Closed in the default model.
Transport of ThrArgtyr, Extracellular | H+ [extracellular] + Threonyl-Arginyl-Tyrosine [extracellular] -> H+ [cytosol] + Threonyl-Arginyl-Tyrosine [cytosol] | several | - | SLC15A1 or SLC15A2 | - Closed in the default model.
Transport of ThrAsntyr, Extracellular | H+ [extracellular] + Threonyl-Asparaginyl-Tyrosine [extracellular] -> H+ [cytosol] + Threonyl-Asparaginyl-Tyrosine [cytosol] | several | - | SLC15A1 or SLC15A2 | - Closed in the default model.
Transport of ThrGlnGlu, Extracellular | H+ [extracellular] + Threonyl-Glutaminyl-Glutamate [extracellular] -> H+ [cytosol] + Threonyl-Glutaminyl-Glutamate [cytosol] | several | - | SLC15A1 or SLC15A2 | - Closed in the default model.
Transport of ThrGlntyr, Extracellular | H+ [extracellular] + Threonyl-Glutaminyl-Tyrosine [extracellular] -> H+ [cytosol] + Threonyl-Glutaminyl-Tyrosine [cytosol] | several | - | SLC15A1 or SLC15A2 | - Closed in the default model.
Transport of ThrHisHis, Extracellular | H+ [extracellular] + Threonyl-Histidinyl-Histidine [extracellular] -> H+ [cytosol] + Threonyl-Histidinyl-Histidine [cytosol] | several | - | SLC15A1 or SLC15A2 | - Closed in the default model.
Transport of ThrIleArg, Extracellular | H+ [extracellular] + Threonyl-Isoleucyl-Arginine [extracellular] -> H+ [cytosol] + Threonyl-Isoleucyl-Arginine [cytosol] | several | - | SLC15A1 or SLC15A2 | - Closed in the default model.
Transport of ThrMetArg, Extracellular | H+ [extracellular] + Threonyl-Methionyl-Arginine [extracellular] -> H+ [cytosol] + Threonyl-Methionyl-Arginine [cytosol] | several | - | SLC15A1 or SLC15A2 | - Closed in the default model.
Transport of ThrPheArg, Extracellular | H+ [extracellular] + Threonyl-Phenylalanyl-Arginine [extracellular] -> H+ [cytosol] + Threonyl-Phenylalanyl-Arginine [cytosol] | several | - | SLC15A1 or SLC15A2 | - Closed in the default model.
Transport of ThrSerArg, Extracellular | H+ [extracellular] + Threonyl-Seryl-Arginine [extracellular] -> H+ [cytosol] + Threonyl-Seryl-Arginine [cytosol] | several | - | SLC15A1 or SLC15A2 | - Closed in the default model.
Transport of ThrThrArg, Extracellular | H+ [extracellular] + Threonyl-Threonyl-Arginine [extracellular] -> H+ [cytosol] + Threonyl-Threonyl-Arginine [cytosol] | several | - | SLC15A1 or SLC15A2 | - Closed in the default model.
Transport of ThrtyrMet, Extracellular | H+ [extracellular] + Threonyl-Tyrosyl-Methionine [extracellular] -> H+ [cytosol] + Threonyl-Tyrosyl-Methionine [cytosol] | several | - | SLC15A1 or SLC15A2 | - Closed in the default model.
Transport of TrpAlaPro, Extracellular | H+ [extracellular] + Tryptophanyl-Alanyl-Proline [extracellular] -> H+ [cytosol] + Tryptophanyl-Alanyl-Proline [cytosol] | several | - | SLC15A1 or SLC15A2 | - Closed in the default model.
Transport of TrpArgAla, Extracellular | H+ [extracellular] + Tryptophanyl-Arginyl-Alanine [extracellular] -> H+ [cytosol] + Tryptophanyl-Arginyl-Alanine [cytosol] | several | - | SLC15A1 or SLC15A2 | - Closed in the default model.
Transport of TrpAspAsp, Extracellular | H+ [extracellular] + Tryptophanyl-Aspartyl-Aspartate [extracellular] -> H+ [cytosol] + Tryptophanyl-Aspartyl-Aspartate [cytosol] | several | - | SLC15A1 or SLC15A2 | - Closed in the default model.
Transport of TrpGlnGln, Extracellular | H+ [extracellular] + Tryptophanyl-Glutaminyl-Glutamine [extracellular] -> H+ [cytosol] + Tryptophanyl-Glutaminyl-Glutamine [cytosol] | several | - | SLC15A1 or SLC15A2 | - Closed in the default model.
Transport of TrpGluGly, Extracellular | H+ [extracellular] + Tryptophanyl-Glutamyl-Glycine [extracellular] -> H+ [cytosol] + Tryptophanyl-Glutamyl-Glycine [cytosol] | several | - | SLC15A1 or SLC15A2 | - Closed in the default model.
Transport of TrpGluLeu, Extracellular | H+ [extracellular] + Tryptophanyl-Glutamyl-Leucine [extracellular] -> H+ [cytosol] + Tryptophanyl-Glutamyl-Leucine [cytosol] | several | - | SLC15A1 or SLC15A2 | - Closed in the default model.
Transport of TrpGluPro, Extracellular | H+ [extracellular] + Tryptophanyl-Glutamyl-Proline [extracellular] -> H+ [cytosol] + Tryptophanyl-Glutamyl-Proline [cytosol] | several | - | SLC15A1 or SLC15A2 | - Closed in the default model.
Transport of TrpGlutyr, Extracellular | H+ [extracellular] + Tryptophanyl-Glutamyl-Tyrosine [extracellular] -> H+ [cytosol] + Tryptophanyl-Glutamyl-Tyrosine [cytosol] | several | - | SLC15A1 or SLC15A2 | - Closed in the default model.
Transport of TrpGlyLeu, Extracellular | H+ [extracellular] + Tryptophanyl-Glycyl-Leucine [extracellular] -> H+ [cytosol] + Tryptophanyl-Glycyl-Leucine [cytosol] | several | - | SLC15A1 or SLC15A2 | - Closed in the default model.
Transport of TrpGlyPhe, Extracellular | H+ [extracellular] + Tryptophanyl-Glycyl-Phenylalanine [extracellular] -> H+ [cytosol] + Tryptophanyl-Glycyl-Phenylalanine [cytosol] | several | - | SLC15A1 or SLC15A2 | - Closed in the default model.
Transport of TrpGlyVal, Extracellular | H+ [extracellular] + Tryptophanyl-Glycyl-Valine [extracellular] -> H+ [cytosol] + Tryptophanyl-Glycyl-Valine [cytosol] | several | - | SLC15A1 or SLC15A2 | - Closed in the default model.
Transport of TrpHisMet, Extracellular | H+ [extracellular] + Tryptophanyl-Histidyl-Methionine [extracellular] -> H+ [cytosol] + Tryptophanyl-Histidyl-Methionine [cytosol] | several | - | SLC15A1 or SLC15A2 | - Closed in the default model.
Transport of TrpIleLys, Extracellular | H+ [extracellular] + Tryptophanyl-Isoleucyl-Lysine [extracellular] -> H+ [cytosol] + Tryptophanyl-Isoleucyl-Lysine [cytosol] | several | - | SLC15A1 or SLC15A2 | - Closed in the default model.
Transport of TrpIleTrp, Extracellular | H+ [extracellular] + Tryptophanyl-Isoleucyl-Tryptophan [extracellular] -> H+ [cytosol] + Tryptophanyl-Isoleucyl-Tryptophan [cytosol] | several | - | SLC15A1 or SLC15A2 | - Closed in the default model.
Transport of TrpLeuVal, Extracellular | H+ [extracellular] + Tryptophanyl-Leucyl-Valine [extracellular] -> H+ [cytosol] + Tryptophanyl-Leucyl-Valine [cytosol] | several | - | SLC15A1 or SLC15A2 | - Closed in the default model.
Transport of TrpLys, Extracellular | H+ [extracellular] + Tryptophanyl-Lysine [extracellular] -> H+ [cytosol] + Tryptophanyl-Lysine [cytosol] | several | - | SLC15A1 or SLC15A2 | - Closed in the default model.
Transport of TrpMetArg, Extracellular | H+ [extracellular] + Tryptophanyl-Methionyl-Arginine [extracellular] -> H+ [cytosol] + Tryptophanyl-Methionyl-Arginine [cytosol] | several | - | SLC15A1 or SLC15A2 | - Closed in the default model.
Transport of TrpMetVal, Extracellular | H+ [extracellular] + Tryptophanyl-Methionyl-Valine [extracellular] -> H+ [cytosol] + Tryptophanyl-Methionyl-Valine [cytosol] | several | - | SLC15A1 or SLC15A2 | - Closed in the default model.
Transport of TrpPhe, Extracellular | H+ [extracellular] + Tryptophanyl-Phenylalanine [extracellular] -> H+ [cytosol] + Tryptophanyl-Phenylalanine [cytosol] | several | - | SLC15A1 or SLC15A2 | - Closed in the default model.
Transport of TrpProGly, Extracellular | H+ [extracellular] + Tryptophanyl-Prolyl-Glycine [extracellular] -> H+ [cytosol] + Tryptophanyl-Prolyl-Glycine [cytosol] | several | - | SLC15A1 or SLC15A2 | - Closed in the default model.
Transport of TrpProLeu, Extracellular | H+ [extracellular] + Tryptophanyl-Prolyl-Leucine [extracellular] -> H+ [cytosol] + Tryptophanyl-Prolyl-Leucine [cytosol] | several | - | SLC15A1 or SLC15A2 | - Closed in the default model.
Transport of TrpProVal, Extracellular | H+ [extracellular] + Tryptophanyl-Prolyl-Valine [extracellular] -> H+ [cytosol] + Tryptophanyl-Prolyl-Valine [cytosol] | several | - | SLC15A1 or SLC15A2 | - Closed in the default model.
Transport of TrpSertyr, Extracellular | H+ [extracellular] + Tryptophanyl-Seryl-Tyrosine [extracellular] -> H+ [cytosol] + Tryptophanyl-Seryl-Tyrosine [cytosol] | several | - | SLC15A1 or SLC15A2 | - Closed in the default model.
Transport of TrpThrGlu, Extracellular | H+ [extracellular] + Tryptophanyl-Threonyl-Glutamate [extracellular] -> H+ [cytosol] + Tryptophanyl-Threonyl-Glutamate [cytosol] | several | - | SLC15A1 or SLC15A2 | - Closed in the default model.
Transport of TrpThrIle, Extracellular | H+ [extracellular] + Tryptophanyl-Threonyl-Isoleucine [extracellular] -> H+ [cytosol] + Tryptophanyl-Threonyl-Isoleucine [cytosol] | several | - | SLC15A1 or SLC15A2 | - Closed in the default model.
Transport of TrpThrtyr, Extracellular | H+ [extracellular] + Tryptophanyl-Threonyl-Tyrosine [extracellular] -> H+ [cytosol] + Tryptophanyl-Threonyl-Tyrosine [cytosol] | several | - | SLC15A1 or SLC15A2 | - Closed in the default model.
Transport of TrptyrGln, Extracellular | H+ [extracellular] + Tryptophanyl-Tyrosyl-Glutamine [extracellular] -> H+ [cytosol] + Tryptophanyl-Tyrosyl-Glutamine [cytosol] | several | - | SLC15A1 or SLC15A2 | - Closed in the default model.
Transport of Trptyrtyr, Extracellular | H+ [extracellular] + Tryptophanyl-Tyrosyl-Tyrosine [extracellular] -> H+ [cytosol] + Tryptophanyl-Tyrosyl-Tyrosine [cytosol] | several | - | SLC15A1 or SLC15A2 | - Closed in the default model.
Transport of TrpValAsp, Extracellular | H+ [extracellular] + Tryptophanyl-Valyl-Aspartate [extracellular] -> H+ [cytosol] + Tryptophanyl-Valyl-Aspartate [cytosol] | several | - | SLC15A1 or SLC15A2 | - Closed in the default model.
Transport of TyrAla, Extracellular | H+ [extracellular] + Tyrosyl-Alanine [extracellular] -> H+ [cytosol] + Tyrosyl-Alanine [cytosol] | several | - | SLC15A1 or SLC15A2 | - Closed in the default model.
Transport of TyrAlaPhe, Extracellular | H+ [extracellular] + Tyrosyl-Alaninyl-Phenylalanine [extracellular] -> H+ [cytosol] + Tyrosyl-Alaninyl-Phenylalanine [cytosol] | several | - | SLC15A1 or SLC15A2 | - Closed in the default model.
Transport of TyrArgGlu, Extracellular | H+ [extracellular] + Tyrosyl-Arginyl-Glutamate [extracellular] -> H+ [cytosol] + Tyrosyl-Arginyl-Glutamate [cytosol] | several | - | SLC15A1 or SLC15A2 | - Closed in the default model.
Transport of TyrArgSer, Extracellular | H+ [extracellular] + Tyrosyl-Arginyl-Serine [extracellular] -> H+ [cytosol] + Tyrosyl-Arginyl-Serine [cytosol] | several | - | SLC15A1 or SLC15A2 | - Closed in the default model.
Transport of TyrAspArg, Extracellular | H+ [extracellular] + Tyrosyl-Aspartyl-Arginine [extracellular] -> H+ [cytosol] + Tyrosyl-Aspartyl-Arginine [cytosol] | several | - | SLC15A1 or SLC15A2 | - Closed in the default model.
Transport of TyrCysGly, Extracellular | H+ [extracellular] + Tyrosyl-Cysteinyl-Glycine [extracellular] -> H+ [cytosol] + Tyrosyl-Cysteinyl-Glycine [cytosol] | several | - | SLC15A1 or SLC15A2 | - Closed in the default model.
Transport of TyrCysThr, Extracellular | H+ [extracellular] + Tyrosyl-Cysteinyl-Threonine [extracellular] -> H+ [cytosol] + Tyrosyl-Cysteinyl-Threonine [cytosol] | several | - | SLC15A1 or SLC15A2 | - Closed in the default model.
Transport of TyrGlu, Extracellular | H+ [extracellular] + Tyrosyl-Glutamate [extracellular] -> H+ [cytosol] + Tyrosyl-Glutamate [cytosol] | several | - | SLC15A1 or SLC15A2 | - Closed in the default model.
Transport of TyrLeuArg, Extracellular | H+ [extracellular] + Tyrosyl-Leucyl-Arginine [extracellular] -> H+ [cytosol] + Tyrosyl-Leucyl-Arginine [cytosol] | several | - | SLC15A1 or SLC15A2 | - Closed in the default model.
Transport of TyrPhetyr, Extracellular | H+ [extracellular] + Tyrosyl-Phenylalanyl-Tyrosine [extracellular] -> H+ [cytosol] + Tyrosyl-Phenylalanyl-Tyrosine [cytosol] | several | - | SLC15A1 or SLC15A2 | - Closed in the default model.
Transport of TyrThr, Extracellular | H+ [extracellular] + Tyrosyl-Threonine [extracellular] -> H+ [cytosol] + Tyrosyl-Threonine [cytosol] | several | - | SLC15A1 or SLC15A2 | - Closed in the default model.
Transport of TyrTrpPhe, Extracellular | H+ [extracellular] + Tyrosyl-Tryptophanyl-Phenylalanine [extracellular] -> H+ [cytosol] + Tyrosyl-Tryptophanyl-Phenylalanine [cytosol] | several | - | SLC15A1 or SLC15A2 | - Closed in the default model.
Transport of Tyrtyr, Extracellular | H+ [extracellular] + Tyrosyl-Tyrosine [extracellular] -> H+ [cytosol] + Tyrosyl-Tyrosine [cytosol] | several | - | SLC15A1 or SLC15A2 | - Closed in the default model.
Transport of TyrValMet, Extracellular | H+ [extracellular] + Tyrosyl-Valyl-Methionine [extracellular] -> H+ [cytosol] + Tyrosyl-Valyl-Methionine [cytosol] | several | - | SLC15A1 or SLC15A2 | - Closed in the default model.
Transport of ValArgGly, Extracellular | H+ [extracellular] + Valyl-Arginyl-Glycine [extracellular] -> H+ [cytosol] + Valyl-Arginyl-Glycine [cytosol] | several | - | SLC15A1 or SLC15A2 | - Closed in the default model.